Cardiolipin Biosynthesis CL(12:0/16:1(9Z)/16:1(11Z)/26:1(9Z)) (SMP0006621, PW007419)

Organism: Saccharomyces cerevisiae
Category: Metabolite Pathway / Metabolic

Summary:
The biosynthesis of cardiolipin (CL) begins in the endoplasmic reticulum. Glycerone phosphate interacts with an NADPH resulting in the release of NADP and glycerol 3-phosphate. Glycerol 3-phosphate reacts with glycerol-3-phosphate O-acyltransferase resulting in the release of 1-acyl-sn-glycerol 3-phosphate (lysophosphatidic acid or LysoPA). The resulting compound reacts with an acyl-CoA via lysophosphatidate acyltransferase, resulting in the release of a phosphatidic acid (PA or 1,2-diacyl-sn-glycerol 3-phosphate). Phosphatidic acid is transported to the mitochondrial outer membrane. Once in, it gets transported into the mitochondrial inner membrane. The phosphatidic acid reacts with cytidine triphosphate through a phosphatidate cytidyltransferase resulting in the release of a CDP-diacylglycerol (CDP-DG). The resulting compound reacts with a glycerol 3-phosphate through a CDP-diacylglycerol-glycerol-3-phosphate 3-phosphatidyltransferase resulting in the release of cytidine monophosphate and phosphatidylglycerophosphate (PGP). PGP reacts with phosphatidylglycerophosphatase GEP4 resulting in the release of phosphatidylglycerol (PG). PG reacts with a CDP-DG through a cardiolipin synthase resulting in the release of CL and cytidine monophosphate. Cardiolipin remodelling begins with the removal of an acyl chain to form 1-monolysocardiolipin (1-MLCL) via the lipase Cld1p. This is followed by the enzyme Taz1p transferring an acyl chain from a phospholipid (e.g. phosphatidylcholine) to reform cardiolipin.

Proteins:
Glycerol-3-phosphate O-acyltransferase 2 (GPT2, P36148); Glycerol-3-phosphate O-acyltransferase 1 (SCT1, P32784); acyl-CoA:lyso-phospholipid acyltransferase (ALE1, Q08548); Probable 1-acyl-sn-glycerol-3-phosphate acyltransferase (SLC1, P33333); Lipase 4 (TGL4, P36165); Lysophosphatidic acid:oleoyl-CoA acyltransferase 1 (LOA1, Q06508); Lipase 5 (TGL5, Q12043); CDP-diacylglycerol--glycerol-3-phosphate 3-phosphatidyltransferase (PGS1, P25578); Phosphatidate cytidylyltransferase, mitochondrial (TAM41, P53230); Phosphatidylglycerophosphatase GEP4, mitochondrial (GEP4, P38812); Protein UPS1, mitochondrial (UPS1, Q05776); Mitochondrial distribution and morphology protein 34 (MDM34, P53083); Phosphatidate cytidylyltransferase (CDS1, P38221); Mitochondrial distribution and morphology protein 35 (MDM35, O60200); Maintenance of mitochondrial morphology protein 1 (MMM1, P41800); Mitochondrial distribution and morphology protein 10 (MDM10, P18409); Mitochondrial distribution and morphology protein 12 (MDM12, Q92328); Cardiolipin synthase (CMP-forming) (CRD1, Q07560); lipase Cldp1 (CENPK1137D_3078, N1P9W4); transacylase Taz1p (CENPK1137D_1833, N1NWI7)

Metabolites:
(2E)-Hexadecenoyl-CoA; 1-MLCL(0:0/16:0/16:0/16:0); 1-palmitoylglycerol 3-phosphate; 2-MLCL(16:0/16:0/16:0/0:0); CDP-DG(12:0/16:1(9Z)); CDP-DG(16:1(11Z)/26:1(9Z)); CL(12:0/16:1(9Z)/16:1(11Z)/26:1(9Z)); Coenzyme A; Cytidine monophosphate; Cytidine triphosphate; Glycerol 3-phosphate; Glycerone phosphate; Hydrogen Ion; NADP; NADPH; PA(12:0/16:1(9Z)); PG(16:0/16:0); PGP(16:0/16:0); Palmityl-CoA; Phosphate; Pyrophosphate; Water

Steps:
1. Hydrogen Ion + Glycerone phosphate + NADPH => NADP + Glycerol 3-phosphate
2. (2E)-Hexadecenoyl-CoA + Glycerol 3-phosphate => Coenzyme A + 1-palmitoylglycerol 3-phosphate; enzyme: Glycerol-3-phosphate O-acyltransferase (GPT2, SCT1)
3. Palmityl-CoA + 1-palmitoylglycerol 3-phosphate => Coenzyme A + PA(12:0/16:1(9Z)); enzyme: oleoyl-CoA: lysophosphatidate acyltransferase (LOA1, ALE1, TGL4, SLC1, TGL5)
4. Transport: PA(12:0/16:1(9Z)) [Endoplasmic Reticulum] => PA(12:0/16:1(9Z)) [Mitochondrial Outer Membrane]; transporter: ERMES COMPLEX (MMM1, MDM12, MDM10, MDM34)
5. Transport: PA(12:0/16:1(9Z)) [Mitochondrial Outer Membrane] => PA(12:0/16:1(9Z)) [Inner Membrane]; transporter: Ups1/Mdm35p heterodimer (UPS1, MDM35)
6. PA(12:0/16:1(9Z)) + Cytidine triphosphate + Hydrogen Ion => CDP-DG(12:0/16:1(9Z)) + Pyrophosphate; enzyme: Phosphatidate cytidylyltransferase (CDS1, TAM41); EC 2.7.7.41
7. CDP-DG(12:0/16:1(9Z)) + Glycerol 3-phosphate => Cytidine monophosphate + PGP(16:0/16:0) + Hydrogen Ion; enzyme: CDP-diacylglycerol--glycerol-3-phosphate 3-phosphatidyltransferase (PGS1); EC 2.7.8.5
8. Water + PGP(16:0/16:0) => PG(16:0/16:0) + Phosphate; enzyme: Phosphatidylglycerophosphatase GEP4, mitochondrial (GEP4); EC 3.1.3.27
9. CDP-DG(16:1(11Z)/26:1(9Z)) + PG(16:0/16:0) => Cytidine monophosphate + Hydrogen Ion + CL(12:0/16:1(9Z)/16:1(11Z)/26:1(9Z)); enzyme: Cardiolipin synthase (CMP-forming) (CRD1); EC 2.7.8.41
10. CL(12:0/16:1(9Z)/16:1(11Z)/26:1(9Z)) => CL(12:0/16:1(9Z)/16:1(11Z)/26:1(9Z)) (the change is not specified)
11. CL(12:0/16:1(9Z)/16:1(11Z)/26:1(9Z)) => 1-MLCL(0:0/16:0/16:0/16:0); enzyme: lipase Cldp1 (CENPK1137D_3078)
12. 1-MLCL(0:0/16:0/16:0/16:0) => 2-MLCL(16:0/16:0/16:0/0:0)
13. 2-MLCL(16:0/16:0/16:0/0:0) => 2-MLCL(16:0/16:0/16:0/0:0) (the change is not specified)
14. 2-MLCL(16:0/16:0/16:0/0:0) => CL(12:0/16:1(9Z)/16:1(11Z)/26:1(9Z)); enzyme: transacylase Taz1p (CENPK1137D_1833)

References:
PMID 8196651, PMID 7961476, PMID 15210723, PMID 7476212, PMID 8789261, PMID 9169874, PMID 11544256, PMID 8196765, PMID 24374639, PMID 7608137, PMID 1332308, PMID 8972579, PMID 8203164